Folate metabolism in Lactobacillus delbrueckii
Subsystem of Lactobacillus_delbrueckii_subsp_bulgaricus_ATCC_BAA_365 (opencobra/cobratoolbox), a genome-scale metabolic model of Lactobacillus delbrueckii. It holds 20 reactions and 10 genes.

- H2O + NADP+ + meso-2,6-Diaminoheptanedioate <-> H+ + NADPH + Ammonium + L-2-Amino-6-oxopimelate in the cytosol. Meso-diaminopimelate D-dehydrogenase, no gene assigned.
- Dihydroneopterin -> 2-Amino-4-hydroxy-6-hydroxymethyl-7,8-dihydropteridine + glycolaldehyde in the cytosol. dihydroneopterin aldolase, encoded by 321956.5.peg.188.
- 2-Amino-4-hydroxy-6-hydroxymethyl-7,8-dihydropteridine + 4-Aminobenzoate -> H2O + Dihydropteroate in the cytosol. dihydropteroate synthase, encoded by 321956.5.peg.191.
- ATP + L-glutamate(1-) + Dihydropteroate -> H+ + phosphate + ADP + 7,8-Dihydrofolate in the cytosol. dihydrofolate synthase (EC 6.3.2.12, 6.3.2.17), encoded by 321956.5.peg.190 or (321956.5.peg.190 and 321956.5.peg.590).
- NADP+ + 7,8-Dihydrofolate <-> NADPH + Folate in the cytosol. dihydrofolate reductase, encoded by 321956.5.peg.648.
- H+ + NADPH + 7,8-Dihydrofolate <-> NADP+ + 5,6,7,8-Tetrahydrofolate in the cytosol. dihydrofolate reductase (EC 1.5.1.3), encoded by 321956.5.peg.648.
- ATP + L-glutamate(1-) + 5,6,7,8-Tetrahydrofolate -> H+ + phosphate + ADP + Tetrahydrofolyl-[Glu](2) in the cytosol. TetrahydrofolateL-glutamate gamma-ligase (ADP-forming) (EC 6.3.2.17), encoded by 321956.5.peg.190 or (321956.5.peg.190 and 321956.5.peg.590).
- ATP + 5,6,7,8-Tetrahydrofolate + Formate -> phosphate + ADP + 10-Formyltetrahydrofolate in the cytosol. Formate-tetrahydrofolate ligase, encoded by 321956.5.peg.806.
- ATP + 4 L-glutamate(1-) + 10-Formyltetrahydrofolate -> 3 H2O + H+ + phosphate + ADP + 10-formyltetrahydrofolate-[Glu](5) in the cytosol. folylpolyglutamate synthetase (10fthf), encoded by 321956.5.peg.190 or (321956.5.peg.190 and 321956.5.peg.590).
- H2O + 5,10-Methenyltetrahydrofolate <-> H+ + 10-Formyltetrahydrofolate in the cytosol. methenyltetrahydrofolate cyclohydrolase (EC 1.5.1.15, 3.5.4.9), encoded by 321956.5.peg.1146 or 321956.5.peg.806.
- ATP + 2-Amino-4-hydroxy-6-hydroxymethyl-7,8-dihydropteridine -> H+ + AMP + 2-Amino-4-hydroxy-6-hydroxymethyl-7,8-dihydropteridine diphosphate in the cytosol. 2-amino-4-hydroxy-6-hydroxymethyldihydropteridine diphosphokinase, encoded by 321956.5.peg.189.
- 4-Aminobenzoate + 2-Amino-4-hydroxy-6-hydroxymethyl-7,8-dihydropteridine diphosphate -> Diphosphate + Dihydropteroate in the cytosol. dihydropteroate synthase (EC 2.5.1.15), encoded by 321956.5.peg.191.
- ATP + 5-formyltetrahydrofolate(2-) -> phosphate + ADP + 5,10-Methenyltetrahydrofolate in the cytosol. 5-formethyltetrahydrofolate cyclo-ligase (EC 6.3.3.2), encoded by 321956.5.peg.1194.
- NADP+ + 5,10-Methylenetetrahydrofolate <-> NADPH + 5,10-Methenyltetrahydrofolate in the cytosol. methylenetetrahydrofolate dehydrogenase (NADP) (EC 1.5.1.5), encoded by 321956.5.peg.1146.
- NADP+ + 5-Methyltetrahydrofolate <-> 2 H+ + NADPH + 5,10-Methylenetetrahydrofolate in the cytosol. methylenetetrahydrofolate reductase NADPH2, encoded by 321956.5.peg.1064.
- NAD+ + 5-Methyltetrahydrofolate <-> 2 H+ + NADH + 5,10-Methylenetetrahydrofolate in the cytosol. 5-methyltetrahydrofolate:NAD+ oxidoreductase One carbon pool by folate / Methane metabolism EC:1.5.1.20, encoded by 321956.5.peg.1064.
- H2O + GTP -> Formamidopyrimidine nucleoside triphosphate in the cytosol. GTP 7,8-8,9-dihydrolase Folate biosynthesis EC:3.5.4.16, encoded by 321956.5.peg.189.
- H2O + Formamidopyrimidine nucleoside triphosphate -> H+ + Formate + 2,5-Diaminopyrimidine nucleoside triphosphate in the cytosol. Formamidopyrimidine nucleoside triphosphate 7,8-8,9-dihydrolase Folate biosynthesis EC:3.5.4.16, encoded by 321956.5.peg.189.
- 2,5-Diaminopyrimidine nucleoside triphosphate -> 2,5-Diamino-6-(5-triphosphoryl-3,4-trihydroxy-2-oxopentyl)- amino-4-oxopyrimidine in the cytosol. GTP 7,8-8,9-dihydrolase Folate biosynthesis EC:3.5.4.16, encoded by 321956.5.peg.189.
- H2O + 7,8-dihydroneopterin 3'-triphosphate(4-) -> 2,5-Diamino-6-(5-triphosphoryl-3,4-trihydroxy-2-oxopentyl)- amino-4-oxopyrimidine in the cytosol. 2-Amino-4-hydroxy-6-(erythro-1,2,3-trihydroxypropyl) dihydropteridine triphosphate 7,8-8,9-dihydrolase Folate biosynthesis EC:3.5.4.16, encoded by 321956.5.peg.189.

Genes: 321956.5.peg.648, 321956.5.peg.190, 321956.5.peg.590, 321956.5.peg.188, 321956.5.peg.191, 321956.5.peg.1194, 321956.5.peg.806, 321956.5.peg.189, 321956.5.peg.1064, 321956.5.peg.1146